# Protein export - Synechococcus sp. SynAce01
KEGG pathway syny03060
Organism: Synechococcus sp. SynAce01 (Prokaryotes > Bacteria > Cyanobacteriota > Synechococcus)
Projected from a reference pathway through KEGG orthologs, so not all of it need apply to this organism.
Class: Genetic Information Processing > Folding, sorting and degradation

## Genes
  BM449_08575: preprotein translocase subunit SecY [K03076]
  BM449_06150: preprotein translocase subunit SecE [K03073]
  BM449_10255: preprotein translocase subunit SecG [K03075]
  BM449_10800: protein-export membrane protein SecD [K03072]
  BM449_10805: protein-export membrane protein SecF [K03074]
  BM449_02870: membrane protein insertase YidC [K03217]
  BM449_07165: preprotein translocase subunit SecA [K03070; EC 7.4.2.8]
  BM449_11725: signal recognition particle protein [K03106; EC 3.6.5.4]
  BM449_07605: signal recognition particle-docking protein FtsY [K03110]
  BM449_03140: twin arginine-targeting protein translocase TatC [K03118]
  BM449_12970: signal peptidase I [K03100; EC 3.4.21.89]
  BM449_13650: signal peptidase I [K03100; EC 3.4.21.89]
  BM449_10895: signal peptidase II [K03101; EC 3.4.23.36]
